Path2Models BMID000000141592: Inositol phosphate metabolism
Organism: Ramlibacter tataouinensis (strain ATCC BAA-407 / DSM 14655 / LMG 21543 / TTB310)
8 reactions and 8 genes.
The model assigns no subsystems; reactions are grouped by the KEGG pathway of their KEGG reaction, so a group may be only a fragment of its pathway. Arrows are two-way because the pipeline did not curate directions.

reaction | equation | compartment | EC | gene rule | PMID
D-glyceraldehyde-3-phosphate aldose-ketose-isomerase | glycerone phosphate <-> D-glyceraldehyde 3-phosphate | intracellular | 5.3.1.1 | Rta_26450 or MetaCyc_GHCU_2717_MONOMER | -
1D-myo-inositol-3-phosphate lyase (isomerizing) | beta-D-glucose 6-phosphate(2-) <-> 1D-myo-inositol 3-phosphate(2-) | intracellular | 5.5.1.4 | Rta_16050 or MetaCyc_GHCU_1655_MONOMER | -
1D-myo-Inositol 3-phosphate phosphohydrolase | H2O + 1D-myo-inositol 3-phosphate(2-) <-> myo-inositol + phosphate | intracellular | 3.1.3.25 | Rta_26790 or MetaCyc_GHCU_2752_MONOMER | -
1D-myo-Inositol 4-phosphate phosphohydrolase | H2O + 1D-myo-inositol 4-phosphate(2-) <-> myo-inositol + phosphate | intracellular | 3.1.3.25 | Rta_26790 | -
1D-myo-Inositol 1-phosphate phosphohydrolase | H2O + 1D-myo-inositol 1-phosphate(2-) <-> myo-inositol + phosphate | intracellular | 3.1.3.25 | Rta_26790 or MetaCyc_GHCU_2752_MONOMER | -
1-Phosphatidyl-1D-myo-inositol-4,5-bisphosphate inositoltrisphosphohydrolase | H2O + 1-phosphatidyl-1D-myo-inositol 3,4-bisphosphate <-> H(+) + 1D-myo-inositol 1,4,5-trisphosphate + 1,2-diacyl-sn-glycerol | intracellular | 3.1.4.11 | - | -
3-Oxopropanoate:NAD+ oxidoreductase (decarboxylating, CoA-acetylating) | CoA + 3-oxopropanoate + NAD(+) <-> NADH(2-) + CO(2) + acetyl-CoA(4-) | intracellular | 1.2.1.-, 1.2.1.18, 1.2.1.27 | Rta_02980 or MetaCyc_GHCU_310_MONOMER | -
3-Oxopropanoate:NADP+ oxidoreductase (decarboxylating, CoA-acetylating) | CO(2) + acetyl-CoA(4-) + NADPH <-> CoA + 3-oxopropanoate + NADP(+) | intracellular | 1.2.1.-, 1.2.1.18 | Rta_02980 | -